Path2Models BMID000000141474: Atrazine degradation
Organism: Roseobacter denitrificans (strain ATCC 33942 / OCh 114)
6 reactions and 11 genes.
The model assigns no subsystems; reactions are grouped by the KEGG pathway of their KEGG reaction, so a group may be only a fragment of its pathway. Arrows are two-way because the pipeline did not curate directions.

- 2 H(+) + urea + H2O ⇌ CO(2) + 2 NH4(+) in the intracellular. Urea amidohydrolase (EC 3.5.1.5), encoded by RD1_3793 or RD1_3795 or RD1_3800 or MetaCyc_GJIZ_3577_MONOMER or MetaCyc_GJIZ_3578_MONOMER or MetaCyc_GJIZ_3581_MONOMER. KEGG R00131.
- 3 H(+) + urea-1-carboxylate + H2O ⇌ 2 CO(2) + 2 NH4(+) in the intracellular. urea-1-carboxylate amidohydrolase (EC 3.5.1.54), encoded by RD1_0244 or MetaCyc_GJIZ_230_MONOMER or MetaCyc_GJIZ_231_MONOMER. KEGG R00005.
- H2O + 4-amino-6-chloro-1,3,5-triazin-2-ol ⇌ 2 H(+) + ammelide + Cl(-) in the intracellular. 4-(ethylamino)-2-hydroxy-6-(isopropylamino)-1,3,5-triazine ethylaminohydrolase (EC 3.5.99.3), encoded by RD1_2007. KEGG R06966.
- H2O + atrazine ⇌ H(+) + 4-ethylamino-6-isopropylamino-1,3,5-triazin-2-ol + Cl(-) in the intracellular. Atrazine chlorohydrolase (EC 3.8.1.8), encoded by MetaCyc_GJIZ_1896_MONOMER. KEGG R05558.
- H(+) + 4-ethylamino-6-isopropylamino-1,3,5-triazin-2-ol + H2O ⇌ N-isopropylammelide + ethylamine in the intracellular. 4-(Ethylamino)-2-hydroxy-6-(isopropylamino)-1,3,5-triazine ethylaminohydrolase (EC 3.5.99.3), encoded by RD1_2007 or MetaCyc_GJIZ_1896_MONOMER. KEGG R05559.
- H(+) + N-isopropylammelide + H2O ⇌ cyanuric acid + isopropylaminium in the intracellular. N-Isopropylammelide isopropylaminohydrolase (EC 3.5.99.4), no gene assigned. KEGG R05560.